Valine, leucine and isoleucine degradation in Bacteroides uniformis (metagenomic species pangenome msp_0046)
Subsystem of Gut microbiome atlas model msp_0046, a genome-scale metabolic model of Bacteroides uniformis (metagenomic species pangenome msp_0046). It holds 14 reactions.
The model file names no subsystems; reactions are grouped by the subsystem or pathway that their identifiers have in BiGG, VMH, KEGG or MetaCyc, so a group may be only a fragment of its pathway.

1. (R)-2-Methyl-3-oxopropanoyl-CoA CoA-carbonylmutase (rxn00602), EC 5.4.99.2
   L-methylmalonyl-CoA ⇌ Succinyl-CoA  (cytosol)

2. L-Leucine:2-oxoglutarate aminotransferase (rxn00806), EC 2.6.1.42, 2.6.1.6, 2.6.1.67
   2-Oxoglutarate + L-Leucine ⇌ L-Glutamate + 4MOP  (cytosol)

3. L-Valine:2-oxoglutarate aminotransferase (rxn00903), EC 2.6.1.42, 2.6.1.6
   2-Oxoglutarate + L-Valine ⇌ L-Glutamate + 3-Methyl-2-oxobutanoate  (cytosol)

4. L-Isoleucine:2-oxoglutarate aminotransferase (rxn01575), EC 2.6.1.42
   2-Oxoglutarate + L-Isoleucine ⇌ L-Glutamate + 3MOP  (cytosol)

5. 4-methyl-2-oxopentanoate:ferredoxin oxidoreductase (decarboxylating (rxn14152), EC 1.2.7.7
   CoA + 4MOP + 2 Oxidizedferredoxin ⇌ CO2 + H+ + Isovaleryl-CoA + 2 Reducedferredoxin  (cytosol)

6. Propanoyl-CoA:carbon-dioxide ligase (ADP-forming) (rxn01355), EC 6.4.1.3
   ATP + Propionyl-CoA + H2CO3 → ADP + Phosphate + H+ + D-methylmalonyl-CoA  (cytosol)

7. (R)-2-Methyl-3-oxopropanoyl-CoA 2-epimerase (rxn01996), EC 5.1.99.1
   L-methylmalonyl-CoA ⇌ D-methylmalonyl-CoA  (cytosol)

8. (S)-3-Hydroxy-3-methylglutaryl-CoA hydro-lyase (rxn01504), EC 4.2.1.18
   HMG-CoA ⇌ H2O + 3-Methylglutaconyl-CoA  (cytosol)

9. 3-Methylcrotonoyl-CoA:carbon-dioxide ligase (ADP-forming) (rxn02889), EC 6.4.1.4
   ATP + H2CO3 + Dimethylacryloyl-CoA ⇌ ADP + Phosphate + H+ + 3-Methylglutaconyl-CoA  (cytosol)

10. (S)-Methylmalonate semialdehyde:NAD+ oxidoreductase (rxn02729), EC 1.2.1.3
   H2O + NAD + 3-Oxo-2-methylpropanoate → NADH + 2 H+ + Methylmalonate  (cytosol)

11. 3-Hydroxyisopentyl-CoA hydro-lyase (rxn02888), EC 4.2.1.17
   3-Hydroxyisovaleryl-CoA → H2O + Dimethylacryloyl-CoA  (cytosol)

12. 3-Methylbutanoyl-CoA:(acceptor) 2,3-oxidoreductase (rxn02866), EC 1.3.99.3, 1.3.99.10
   FADH2 + Dimethylacryloyl-CoA → FAD + Isovaleryl-CoA  (cytosol)

13. (2S,3S)-3-Hydroxy-2-methylbutanoyl-CoA hydro-liase (rxn02934), EC 4.2.1.17
   2-methyl-3-hydroxy-butyryl-CoA ⇌ H2O + Tiglyl-CoA  (cytosol)

14. (S)-3-Hydroxyisobutyryl-CoA hydro-lyase (rxn02949), EC 4.2.1.17
   H2O + Methacrylyl-CoA ⇌ (S)-3-Hydroxyisobutyryl-CoA  (cytosol)